One subsystem of AGORA2 Acinetobacter baumannii OIFC110, a genome-scale metabolic model of Acinetobacter baumannii OIFC110, version 2.01: 5 reactions and 3 genes.

1. nitric oxide dioxygenase, EC 1.14.12.17
   Nicotinamide adenine dinucleotide - reduced + 2 Nitric oxide + 2 O2 → proton + Nicotinamide adenine dinucleotide + 2 Nitrate  (cytosol)
   Genes: 903910.3.85_87.peg
   MetaNetX MNXR3849

2. nitrate reductase NADH, EC 1.7.1.1
   proton + Nicotinamide adenine dinucleotide - reduced + Nitrate → Water + Nicotinamide adenine dinucleotide + Nitrite  (cytosol)
   Genes: 903910.3.3304_37.peg

3. nitrate reductase NADPH, EC 1.7.1.3
   proton + Nicotinamide adenine dinucleotide phosphate - reduced + Nitrate → Water + Nicotinamide adenine dinucleotide phosphate + Nitrite  (cytosol)
   Genes: 903910.3.3304_37.peg
   MetaNetX MNXR6576

4. nitric oxide dioxygenase, EC 1.14.12.17
   Nicotinamide adenine dinucleotide phosphate - reduced + 2 Nitric oxide + 2 O2 → proton + Nicotinamide adenine dinucleotide phosphate + 2 Nitrate  (cytosol)
   Genes: 903910.3.85_87.peg
   MetaNetX MNXR3850

5. Ureidoglycolate hydrolase, EC 3.5.3.19
   Water + 2 proton + (-)-Ureidoglycolate → Carbon dioxide + glyoxylate + 2 Ammonium  (cytosol)
   Genes: ACIN5110_RS14045
   MetaNetX MNXR84388

Genes: 903910.3.85_87.peg, 903910.3.3304_37.peg, ACIN5110_RS14045

Subsystem: Nitrogen metabolism